KBase model GCF_000006845.1: Exchange and demand reactions
Organism: Neisseria gonorrhoeae FA 1090
58 reactions.

Boundary reactions, extracellular space, leaves the system: CO2; L-Alanine; Glycine; Galactose; Thiamin; Nitrate; D-Methionine; Salicin; Sorbitol; Dulcose; D-Mannose; Hg2+; D-Mannitol; Sucrose; L-Lactate; Maltose; HYXN; L-methionine R-oxide; Uracil; L-Tryptophan; Ursin; Taurine; Choline; Spermidine; H2S2O3; 4-Hydroxy-benzylalcohol; L-Glutamine; Cd2+; L-Methionine S-oxide; L-Glutamate; GLUM; PPi; Putrescine; Pb; N-Acetyl-D-glucosamine; L-Methionine; L-Proline; TRHL; D-Fructose.

Boundary reactions, extracellular space, both ways: Co2+; Zn2+; Mg; Cl-; Mn2+; fe3; D-Glucose; NH3; Na+; Phosphate; Ca2+; K+; O2; H+; H2O; Cu2+; Sulfate.

Boundary reactions, cytosol, leaves the system: S-Adenosyl-4-methylthio-2-oxobutanoate; Biomass.